One subsystem of AAA044N04Balanced (celawson87/reverseEcology), a genome-scale metabolic model of an organism or community that the file does not name: 26 reactions and 4 genes.

1. isohexadecanoyl-phosphatidate cytidylyltransferase, EC 2.7.7.41
   1,2-diisohexadecanoyl-sn-glycerol 3-phosphate + CTP ⇌ PPi + CDP-1,2-diisohexadecanoylglycerol  (cytoplasm)
   Genes: kb|g.236173.CDS.276

2. isohexadecanoyl-CDPdiacylglycerol:sn-glycerol-3-phosphate 3-phosphatidyltransferase, EC 2.7.8.5
   CDP-1,2-diisohexadecanoylglycerol + Glycerol-3-phosphate ⇌ CMP + Diisohexadecanoylphosphatidylglycerophosphate  (cytoplasm)
   Genes: kb|g.236173.CDS.310 or kb|g.236173.CDS.442 or kb|g.236173.CDS.527

3. CDP-diacylglycerol synthetase (n-C18:0), EC 2.7.7.41
   CTP + 1,2-dioctadecanoyl-sn-glycerol 3-phosphate ⇌ PPi + CDP-1,2-dioctadecanoylglycerol  (cytoplasm)
   Genes: kb|g.236173.CDS.276

4. Phosphatidylglycerol synthase (n-C18:0), EC 2.7.8.5
   Glycerol-3-phosphate + CDP-1,2-dioctadecanoylglycerol ⇌ CMP + Phosphatidylglycerophosphate dioctadecanoyl  (cytoplasm)
   Genes: kb|g.236173.CDS.310 or kb|g.236173.CDS.442 or kb|g.236173.CDS.527

5. anteisoheptadecanoyl-phosphatidate cytidylyltransferase, EC 2.7.7.41
   1,2-dianteisoheptadecanoyl-sn-glycerol 3-phosphate + CTP ⇌ PPi + CDP-1,2-dianteisoheptadecanoylglycerol  (cytoplasm)
   Genes: kb|g.236173.CDS.276

6. anteisoheptadecanoyl-CDPdiacylglycerol:sn-glycerol-3-phosphate 3-phosphatidyltransferase, EC 2.7.8.5
   Glycerol-3-phosphate + CDP-1,2-dianteisoheptadecanoylglycerol ⇌ CMP + Dianteisoheptadecanoylphosphatidylglycerophosphate  (cytoplasm)
   Genes: kb|g.236173.CDS.310 or kb|g.236173.CDS.442 or kb|g.236173.CDS.527

7. CDP-diacylglycerol synthetase (n-C14:1), EC 2.7.7.41
   CTP + 1,2-ditetradec-7-enoyl-sn-glycerol 3-phosphate ⇌ PPi + CDP-1,2-ditetradec-7-enoylglycerol  (cytoplasm)
   Genes: kb|g.236173.CDS.276

8. Phosphatidylglycerol synthase (n-C14:1), EC 2.7.8.5
   Glycerol-3-phosphate + CDP-1,2-ditetradec-7-enoylglycerol ⇌ CMP + Phosphatidylglycerophosphate ditetradec-7-enoyl  (cytoplasm)
   Genes: kb|g.236173.CDS.310 or kb|g.236173.CDS.442 or kb|g.236173.CDS.527

9. CDP-diacylglycerol synthetase (n-C16:0), EC 2.7.7.41
   CTP + 1,2-dihexadecanoyl-sn-glycerol 3-phosphate ⇌ PPi + CDP-1,2-dihexadecanoylglycerol  (cytoplasm)
   Genes: kb|g.236173.CDS.276

10. Phosphatidylglycerol synthase (n-C16:0), EC 2.7.8.5
   Glycerol-3-phosphate + CDP-1,2-dihexadecanoylglycerol ⇌ CMP + Phosphatidylglycerophosphate dihexadecanoyl  (cytoplasm)
   Genes: kb|g.236173.CDS.310 or kb|g.236173.CDS.442 or kb|g.236173.CDS.527

11. CDP-diacylglycerol synthetase (n-C18:1), EC 2.7.7.41
   CTP + 1,2-dioctadec-11-enoyl-sn-glycerol 3-phosphate ⇌ PPi + CDP-1,2-dioctadec-11-enoylglycerol  (cytoplasm)
   Genes: kb|g.236173.CDS.276

12. Phosphatidylglycerol synthase (n-C18:1), EC 2.7.8.5
   Glycerol-3-phosphate + CDP-1,2-dioctadec-11-enoylglycerol ⇌ CMP + Phosphatidylglycerophosphate dioctadec-11-enoyl  (cytoplasm)
   Genes: kb|g.236173.CDS.310 or kb|g.236173.CDS.442 or kb|g.236173.CDS.527

13. isotetradecanoyl-phosphatidate cytidylyltransferase, EC 2.7.7.41
   CTP + 1,2-diisotetradecanoyl-sn-glycerol 3-phosphate ⇌ PPi + CDP-1,2-diisotetradecanoylglycerol  (cytoplasm)
   Genes: kb|g.236173.CDS.276

14. isotetradecanoyl-CDPdiacylglycerol:sn-glycerol-3-phosphate 3-phosphatidyltransferase, EC 2.7.8.5
   Glycerol-3-phosphate + CDP-1,2-diisotetradecanoylglycerol ⇌ CMP + Diisotetradecanoylphosphatidylglycerophosphate  (cytoplasm)
   Genes: kb|g.236173.CDS.310 or kb|g.236173.CDS.442 or kb|g.236173.CDS.527

15. CDP-diacylglycerol synthetase (n-C14:0), EC 2.7.7.41
   CTP + 1,2-ditetradecanoyl-sn-glycerol 3-phosphate ⇌ PPi + CDP-1,2-ditetradecanoylglycerol  (cytoplasm)
   Genes: kb|g.236173.CDS.276

16. Phosphatidylglycerol synthase (n-C14:0), EC 2.7.8.5
   Glycerol-3-phosphate + CDP-1,2-ditetradecanoylglycerol ⇌ CMP + Phosphatidylglycerophosphate ditetradecanoyl  (cytoplasm)
   Genes: kb|g.236173.CDS.310 or kb|g.236173.CDS.442 or kb|g.236173.CDS.527

17. isopentadecanoyl-phosphatidate cytidylyltransferase, EC 2.7.7.41
   CTP + 1,2-diisopentadecanoyl-sn-glycerol 3-phosphate ⇌ PPi + CDP-1,2-diisopentadecanoylglycerol  (cytoplasm)
   Genes: kb|g.236173.CDS.276

18. isopentadecanoyl-CDPdiacylglycerol:sn-glycerol-3-phosphate 3-phosphatidyltransferase, EC 2.7.8.5
   Glycerol-3-phosphate + CDP-1,2-diisopentadecanoylglycerol ⇌ CMP + Diisopentadecanoylphosphatidylglycerophosphate  (cytoplasm)
   Genes: kb|g.236173.CDS.310 or kb|g.236173.CDS.442 or kb|g.236173.CDS.527

19. CDP-diacylglycerol synthetase (n-C12:0), EC 2.7.7.41
   CTP + 1,2-didodecanoyl-sn-glycerol 3-phosphate ⇌ PPi + CDP-1,2-didodecanoylglycerol  (cytoplasm)
   Genes: kb|g.236173.CDS.276

20. Phosphatidylglycerol synthase (n-C12:0), EC 2.7.8.5
   Glycerol-3-phosphate + CDP-1,2-didodecanoylglycerol ⇌ CMP + Phosphatidylglycerophosphate didodecanoyl  (cytoplasm)
   Genes: kb|g.236173.CDS.310 or kb|g.236173.CDS.442 or kb|g.236173.CDS.527

21. anteisopentadecanoyl-phosphatidate cytidylyltransferase, EC 2.7.7.41
   CTP + 1,2-dianteisopentadecanoyl-sn-glycerol 3-phosphate ⇌ PPi + CDP-1,2-dianteisopentadecanoylglycerol  (cytoplasm)
   Genes: kb|g.236173.CDS.276

22. anteisopentadecanoyl-CDPdiacylglycerol:sn-glycerol-3-phosphate 3-phosphatidyltransferase, EC 2.7.8.5
   Glycerol-3-phosphate + CDP-1,2-dianteisopentadecanoylglycerol ⇌ CMP + Dianteisopentadecanoylphosphatidylglycerophosphate  (cytoplasm)
   Genes: kb|g.236173.CDS.310 or kb|g.236173.CDS.442 or kb|g.236173.CDS.527

23. CDP-diacylglycerol synthetase (n-C16:1), EC 2.7.7.41
   CTP + 1,2-dihexadec-9-enoyl-sn-glycerol 3-phosphate ⇌ PPi + CDP-1,2-dihexadec-9-enoylglycerol  (cytoplasm)
   Genes: kb|g.236173.CDS.276

24. Phosphatidylglycerol synthase (n-C16:1), EC 2.7.8.5
   Glycerol-3-phosphate + CDP-1,2-dihexadec-9-enoylglycerol ⇌ CMP + Phosphatidylglycerophosphate dihexadec-9-enoyl  (cytoplasm)
   Genes: kb|g.236173.CDS.310 or kb|g.236173.CDS.442 or kb|g.236173.CDS.527

25. isoheptadecanoyl-phosphatidate cytidylyltransferase, EC 2.7.7.41
   CTP + 1,2-diisoheptadecanoyl-sn-glycerol 3-phosphate ⇌ PPi + CDP-1,2-diisoheptadecanoylglycerol  (cytoplasm)
   Genes: kb|g.236173.CDS.276

26. isoheptadecanoyl-CDPdiacylglycerol:sn-glycerol-3-phosphate 3-phosphatidyltransferase, EC 2.7.8.5
   CDP-1,2-diisoheptadecanoylglycerol + Glycerol-3-phosphate ⇌ CMP + Diisoheptadecanoylphosphatidylglycerophosphate  (cytoplasm)
   Genes: kb|g.236173.CDS.310 or kb|g.236173.CDS.442 or kb|g.236173.CDS.527

Subsystem: Glycerolipid and Glycerophospholipid Metabolism in Bacteria